378_genome (pavan-kumar-s/community_modelling): THIAZOLE-SYN-GS1
Organism: an organism or community that the file does not name
3 reactions and 2 genes.

- Pyruvate + H+ + Glyceraldehyde3-phosphate -> CO2 + 1-deoxy-D-xylulose5-phosphate in the cytosol. 1-Deoxy-D-xylulose-5-phosphate pyruvate-lyase (carboxylating) (EC 2.2.1.7, 4.1.3.37), encoded by NODE_2_319364_317469. KEGG R05636; MetaNetX MNXR97831.
- L-Cysteine + a [ThiI sulfur-carrier protein]-L-cysteine -> L-Alanine + a ThiI persulfide in the cytosol. RXN-9787 (EC 2.8.1.7), encoded by NODE_3_516400_515198.
- 2 Reducedferredoxin + a ThiI persulfide + Adenylated-ThiS-Proteins -> AMP + 2 Oxidizedferredoxin + a [ThiI sulfur-carrier protein]-L-cysteine + C-terminal Gly-NH-CH(2)-C(O)SH residue in the cytosol. RXN-9788 (EC 2.8.1.7), encoded by NODE_3_516400_515198.